A KEGG organism pathway
Organism: Vibrio cholerae O27 10432-62 (Prokaryotes > Bacteria > other Gammaproteobacteria > Vibrio)
Derived from the reference map by orthology, which does not show that the pathway is active here.

Reaction sequence 1
(1) L-Glutamate => N-Acetyl-L-glutamate. Acetyl-CoA + L-Glutamate <=> CoA + N-Acetyl-L-glutamate (R00259, EC 2.3.1.1). Catalysed by amino-acid N-acetyltransferase: argA (VAB027_2951).
(2) N-Acetyl-L-glutamate => N-Acetyl-L-glutamate 5-phosphate. ATP + N-Acetyl-L-glutamate <=> ADP + N-Acetyl-L-glutamate 5-phosphate (R02649, EC 2.7.2.8). Catalysed by acetylglutamate kinase: argB (VAB027_248).
(3) N-Acetyl-L-glutamate 5-phosphate => N-Acetyl-L-glutamate 5-semialdehyde. N-Acetyl-L-glutamate 5-semialdehyde + Orthophosphate + NADP+ <=> N-Acetyl-L-glutamate 5-phosphate + NADPH + H+ (R03443, EC 1.2.1.38). Catalysed by N-acetyl-gamma-glutamyl-phosphate reductase: argC (VAB027_247).
(4) N-Acetyl-L-glutamate 5-semialdehyde => N-Acetylornithine. N-Acetylornithine + 2-Oxoglutarate <=> N-Acetyl-L-glutamate 5-semialdehyde + L-Glutamate (R02283, EC 2.6.1.11). Catalysed by acetylornithine/N-succinyldiaminopimelate aminotransferase: astC (VAB027_272).
(5) N-Acetylornithine => L-Ornithine. N-Acetylornithine + H2O <=> Acetate + L-Ornithine (R00669, EC 3.5.1.16). Catalysed by acetylornithine deacetylase: argE (VAB027_246).

Reaction sequence 2
(1) Carbamoyl phosphate + L-Ornithine => L-Citrulline. Carbamoyl phosphate + L-Ornithine <=> Orthophosphate + L-Citrulline (R01398, EC 2.1.3.3). Catalysed by ornithine carbamoyltransferase: argF (VAB027_1356).
(2) L-Citrulline + L-Aspartate => N-(L-Arginino)succinate. ATP + L-Citrulline + L-Aspartate <=> AMP + Diphosphate + N-(L-Arginino)succinate (R01954, EC 6.3.4.5). Catalysed by argininosuccinate synthase: argG (VAB027_249).
(3) N-(L-Arginino)succinate => L-Arginine + Fumarate. N-(L-Arginino)succinate <=> Fumarate + L-Arginine (R01086, EC 4.3.2.1). Catalysed by argininosuccinate lyase: argH (VAB027_250).

Reaction sequence 3 (genes listed for only part of it)
(1) Ammonia => L-Glutamine. ATP + L-Glutamate + Ammonia <=> ADP + Orthophosphate + L-Glutamine (R00253, EC 6.3.1.2). Catalysed by glutamine synthetase: glnA (VAB027_148).
(2) L-Glutamine => Carbamoyl phosphate. 2 ATP + L-Glutamine + HCO3- + H2O <=> 2 ADP + Orthophosphate + L-Glutamate + Carbamoyl phosphate (R00575, EC 6.3.5.5). Catalysed by carbamoyl-phosphate synthase large subunit: carB (VAB027_3017); carbamoyl-phosphate synthase small subunit: carA (VAB027_3018).
(3) Carbamoyl phosphate => L-Citrulline. Reaction R01398 (argF), as in step 1 of reaction sequence 2.
(4) L-Citrulline => N-(L-Arginino)succinate. Reaction R01954 (argG), as in step 2 of reaction sequence 2.
(5) N-(L-Arginino)succinate => L-Arginine. Reaction R01086 (argH), as in step 3 of reaction sequence 2.
(6) L-Arginine => CO2 + Ammonia. Reaction R13308. No gene is listed for this step.

Further reactions
  N-Acetyl-L-citrulline => L-Citrulline. N-Acetyl-L-citrulline + H2O <=> Acetate + L-Citrulline (R09107, EC 3.5.1.16). Catalysed by acetylornithine deacetylase: argE.
  L-Glutamate <=> Ammonia. L-Glutamate + NAD+ + H2O <=> 2-Oxoglutarate + Ammonia + NADH + H+ (R00243, EC 1.4.1.2). Catalysed by glutamate dehydrogenase: VAB027_2139.
  L-Arginine <=> L-Citrulline. L-Arginine + H2O <=> L-Citrulline + Ammonia (R00552, EC 3.5.3.6). Catalysed by arginine deiminase: arcA (VAB027_3407).
  L-Glutamine => Ammonia. L-Glutamine + H2O <=> L-Glutamate + Ammonia (R00256, EC 3.5.1.2, 6.3.5.5). Catalysed by glutaminase: glsA (VAB027_3369); carbamoyl-phosphate synthase large subunit: carB; carbamoyl-phosphate synthase small subunit: carA.
  2-Oxoglutarate => L-Glutamate. L-Alanine + 2-Oxoglutarate <=> Pyruvate + L-Glutamate (R00258, EC 2.6.1.2). Catalysed by alanine-synthesizing transaminase: VAB027_2613.
  2-Oxoglutarate => L-Glutamate. L-Aspartate + 2-Oxoglutarate <=> Oxaloacetate + L-Glutamate (R00355, EC 2.6.1.1). Catalysed by aspartate aminotransferase: VAB027_645.

The pathway described above: Arginine biosynthesis - Vibrio cholerae O27 10432-62
KEGG pathway vcz00220
Class: Metabolism > Amino acid metabolism

Modules complete in this genome
  Ornithine biosynthesis, glutamate => ornithine (M00028)
  Arginine biosynthesis, ornithine => arginine (M00844)
